Cardiolipin Biosynthesis CL(22:6(4Z,7Z,10Z,13Z,16Z,19Z)/16:1(9Z)/18:4(6Z,9Z,12Z,15Z)/20:2(11Z,14Z)) (SMP0690296)

Organism: Rattus norvegicus
Category: Metabolite Pathway / Metabolic

Summary
Cardiolipin (CL) is an important component of the inner mitochondrial membrane where it constitutes about 20% of the total lipid composition. It is essential for the optimal function of numerous enzymes that are involved in mitochondrial energy metabolism (Wikipedia). Cardiolipin biosynthesis occurs mainly in the mitochondria, but there also exists an alternative synthesis route for CDP-diacylglycerol that takes place in the endoplasmic reticulum. This second route may supplement this pathway. All membrane-localized enzymes are coloured dark green in the image. First, dihydroxyacetone phosphate (or glycerone phosphate) from glycolysis is used by the cytosolic enzyme glycerol-3-phosphate dehydrogenase [NAD(+)] to synthesize sn-glycerol 3-phosphate. Second, the mitochondrial outer membrane enzyme glycerol-3-phosphate acyltransferase esterifies an acyl-group to the sn-1 position of sn-glycerol 3-phosphate to form 1-acyl-sn-glycerol 3-phosphate (lysophosphatidic acid or LPA). Third, the enzyme 1-acyl-sn-glycerol-3-phosphate acyltransferase converts LPA into phosphatidic acid (PA or 1,2-diacyl-sn-glycerol 3-phosphate) by esterifying an acyl-group to the sn-2 position of the glycerol backbone. PA is then transferred to the inner mitochondrial membrane to continue cardiolipin synthesis. Fourth, magnesium-dependent phosphatidate cytidylyltransferase catalyzes the conversion of PA into CDP-diacylglycerol. Fifth, CDP-diacylglycerol--glycerol-3-phosphate 3-phosphatidyltransferase synthesizes phosphatidylglycerophosphate (PGP). Sixth, phosphatidylglycerophosphatase and protein-tyrosine phosphatase dephosphorylates PGP to form phosphatidylglycerol (PG). Last, cardiolipin synthase catalyzes the synthesis of cardiolipin by transferring a phosphatidyl group from a second CDP-diacylglycerol to PG. It requires a divalent metal cation cofactor.

References
PMID 15057822, PMID 22673903, PMID 15489334, PMID 15632090